One subsystem of AGORA2 Bacillus thuringiensis serovar kurstaki str HD73, a genome-scale metabolic model of Bacillus thuringiensis serovar kurstaki str HD73, version 2.01: 4 reactions and 5 genes.

reaction | equation | compartment | EC | gene rule | PMID
Adenine Phosphoribosyltransferase | Adenine + 5-Phospho-alpha-D-ribose 1-diphosphate → AMP + Diphosphate | cytosol | 2.4.2.7, 2.4.2.8 | HD73_RS23480 | -
Guanine Phosphoribosyltransferase | Guanine + 5-Phospho-alpha-D-ribose 1-diphosphate → GMP + Diphosphate | cytosol | 2.4.2.22, 2.4.2.7, 2.4.2.8 | HD73_RS00365 or HD73_RS25525 | -
Hypoxanthine Phosphoribosyltransferase (Hypoxanthine) | Hypoxanthine + 5-Phospho-alpha-D-ribose 1-diphosphate → IMP + Diphosphate | cytosol | 2.4.2.8 | HD73_RS00365 or HD73_RS25525 | -
uracil phosphoribosyltransferase | 5-Phospho-alpha-D-ribose 1-diphosphate + uracil → Diphosphate + UMP | cytosol | 2.4.2.9 | (HD73_RS20770 or HD73_RS28500) and HD73_RS20770 | -

Genes: HD73_RS23480, HD73_RS00365, HD73_RS25525, HD73_RS20770, HD73_RS28500

Subsystem: Nucleotide salvage pathway